Path2Models BMID000000142381: Biosynthesis of unsaturated fatty acids
Organism: Rhizobium tropici CIAT 899
10 reactions and 27 genes.
The model assigns no subsystems; reactions are grouped by the KEGG pathway of their KEGG reaction, so a group may be only a fragment of its pathway. Arrows are two-way because the pipeline did not curate directions.

1. R07765 (MNXR1839_i), EC 1.3.1.93
   H(+) + NADH(2-) + (2E)-Octadecenoyl-[acp] <=> Octadecanoyl-[acyl-carrier protein] + NAD(+)  (intracellular)
   Genes: RTCIAT899_CH00540 or RTCIAT899_CH04495

2. R07764 (MNXR148_i), EC 4.2.1.134
   H2O + (2E)-Octadecenoyl-[acp] <=> 3-Hydroxyoctadecanoyl-[acp]  (intracellular)
   Genes: RTCIAT899_CH08535 or RTCIAT899_CH10540

3. R07763 (MNXR192_i), EC 1.1.1.100
   H(+) + 3-Oxostearoyl-[acp] + NADPH <=> 3-Hydroxyoctadecanoyl-[acp] + NADP(+)  (intracellular)
   Genes: RTCIAT899_CH05545 or RTCIAT899_CH06125 or RTCIAT899_CH06770 or RTCIAT899_CH11170 or RTCIAT899_CH14310 or RTCIAT899_CH16670 or RTCIAT899_CH18595 or RTCIAT899_PA00060 or RTCIAT899_PC04140 or RTCIAT899_PC06205 or RTCIAT899_PC08800 or RTCIAT899_PC08805

4. R07759 (MNXR60504_i), EC 1.1.1.-, 1.1.1.211, 1.1.1.330
   H(+) + 3-oxooctadecanoyl-CoA(4-) + NADPH <=> 3-hydroxyoctadecanoyl-CoA(4-) + NADP(+)  (intracellular)
   Genes: RTCIAT899_CH05545 or RTCIAT899_CH06125 or RTCIAT899_CH06770 or RTCIAT899_CH11170 or RTCIAT899_CH14310 or RTCIAT899_CH16670 or RTCIAT899_CH18595 or RTCIAT899_PA00060 or RTCIAT899_PC04140 or RTCIAT899_PC06205 or RTCIAT899_PC08800 or RTCIAT899_PC08805

5. R07762 (MNXR36453_i), EC 2.3.1.179, 2.3.1.199, 2.3.1.41
   CO(2) + 3-Oxostearoyl-[acp] + holo-[acyl-carrier protein] <=> carboxyacetyl-[acyl-carrier protein] + palmitoyl-[acyl-carrier protein]  (intracellular)
   Genes: RTCIAT899_CH06135 or RTCIAT899_CH09030 or RTCIAT899_CH10530 or RTCIAT899_CH10535 or RTCIAT899_PC00895 or RTCIAT899_CH00535

6. R07951 (MNXR44311_i), EC 4.2.1.-
   H2O + (2E,6Z,9Z,12Z,15Z,18Z)-Tetracosahexa-2,6,9,12,15,18-enoyl-CoA <=> (6Z,9Z,12Z,15Z,18Z)-3-Hydroxytetracosapenta-6,9,12,15,18-enoyl-CoA  (intracellular)
   Genes: RTCIAT899_CH03060

7. Palmitoyl-CoA hydrolase (MNXR1988_i), EC 3.1.2.2, 3.1.2.22
   H2O + palmitoyl-CoA <=> H(+) + palmitate + CoA  (intracellular)
   Genes: RTCIAT899_CH10425 or RTCIAT899_CH17295 or RTCIAT899_CH17055 or RTCIAT899_CH02745

8. Stearoyl-CoA hydrolase (MNXR1990_i), EC 3.1.2.2, 3.1.2.20
   H2O + stearoyl-CoA(4-) <=> H(+) + CoA + stearate  (intracellular)
   Genes: RTCIAT899_CH17295 or RTCIAT899_CH17055

9. Oleoyl-CoA hydrolase (MNXR1991_i), EC 3.1.2.-, 3.1.2.2, 3.1.2.20
   H2O + oleoyl-CoA(4-) <=> H(+) + CoA + oleate  (intracellular)
   Genes: RTCIAT899_CH17295 or RTCIAT899_CH17055

10. R07935 (MNXR44302_i), EC 4.2.1.-, 4.2.1.74
   H2O + (2E,6Z,9Z,12Z,15Z,18Z,21Z)-Tetracosahepta-2,6,9,12,15,18,21-enoyl- CoA <=> (6Z,9Z,12Z,15Z,18Z,21Z)-3-Hydroxytetracosahexa-6,9,12,15,18,21- enoyl-CoA  (intracellular)
   Genes: RTCIAT899_CH03060